B_clarus (behzadk/ParaGEM): Nucleotide Salvage Pathway
Organism: an organism or community that the file does not name
93 reactions and 39 genes.
The model file names no subsystems; reactions are grouped by the subsystem or pathway that their identifiers have in BiGG, VMH, KEGG or MetaCyc, so a group may be only a fragment of its pathway.

reaction | equation | compartment | EC | gene rule | PMID
2',3'-cyclic-nucleotide phosphodiesterase (UMP) (periplasm) | 2',3'-Cyclic UMP + H2O => 3'-UMP + H+ | periplasm | 3.1.4.16 | EGF54514_1 | -
3'-nucleotidase (UMP) (periplasm) | 3'-UMP + H2O => Phosphate + Uridine | periplasm | 3.1.3.6 | EGF54514_1 | -
2',3'-cyclic-nucleotide phosphodiesterase (CMP) (periplasm) | 2',3'-Cyclic CMP + H2O => 3'-cmp + H+ | periplasm | 3.1.4.16 | EGF54514_1 | -
3'-nucleotidase (CMP) (periplasm) | 3'-cmp + H2O => Cytidine + Phosphate | periplasm | 3.1.3.6 | EGF54514_1 | -
2',3'-cyclic-nucleotide phosphodiesterase (AMP) (periplasm) | 2',3'-Cyclic AMP + H2O => 3'-AMP + H+ | periplasm | 3.1.4.16 | EGF54514_1 | -
3'-nucleotidase (AMP) (periplasm) | 3'-AMP + H2O => Adenosine + Phosphate | periplasm | 3.1.3.6 | EGF54514_1 | -
2',3'-cyclic-nucleotide phosphodiesterase (GMP) (periplasm) | 2',3'-Cyclic GMP + H2O => 3'-GMP + H+ | periplasm | 3.1.4.16 | EGF54514_1 | -
3'-nucleotidase (GMP) (periplasm) | 3'-GMP + H2O => Guanosine + Phosphate | periplasm | 3.1.3.6 | EGF54514_1 | -
Adenylate kinase | AMP + ATP <=> 2 ADP | cytosol | 2.7.4.3 | EGF50484_1 | -
Adentylate kinase (GTP) | AMP + GTP <=> ADP + GDP | cytosol | 2.7.4.4 | EGF49830_1 or EGF50484_1 | -
Adenylate cyclase | ATP => CAMP + Diphosphate | cytosol | 4.6.1.1 | - | -
3',5'-cyclic-nucleotide phosphodiesterase | CAMP + H2O => AMP + H+ | cytosol | 3.1.4.53 | EGF51828_1 | -
AMP nucleosidase | AMP + H2O => Adenine + Alpha-D-Ribose 5-phosphate | cytosol | 3.2.2.4 | EGF53974_1 | -
Adenine phosphoribosyltransferase | Adenine + 5-Phospho-alpha-D-ribose 1-diphosphate => AMP + Diphosphate | cytosol | 2.4.2.8 | EGF51323_1 | -
Purine-nucleoside phosphorylase (Adenosine) | Adenosine + Phosphate <=> Adenine + Alpha-D-Ribose 1-phosphate | cytosol | 2.4.2.1 | EGF49869_1 or EGF52935_1 | -
Purine-nucleoside phosphorylase (Deoxyadenosine) | Deoxyadenosine + Phosphate <=> 2-Deoxy-D-ribose 1-phosphate + Adenine | cytosol | 2.4.2.1 | EGF49869_1 or EGF52935_1 | -
Deoxyuridine phosphorylase | Deoxyuridine + Phosphate <=> 2-Deoxy-D-ribose 1-phosphate + Uracil | cytosol | 2.4.2.4 | EGF49869_1 or EGF52935_1 | -
Purine-nucleoside phosphorylase (Deoxyguanosine) | Deoxyguanosine + Phosphate <=> 2-Deoxy-D-ribose 1-phosphate + Guanine | cytosol | 2.4.2.4 | EGF49869_1 or EGF52935_1 | -
Purine-nucleoside phosphorylase (Deoxyinosine) | Deoxyinosine + Phosphate <=> 2-Deoxy-D-ribose 1-phosphate + Hypoxanthine | cytosol | 2.4.2.4 | EGF49869_1 or EGF52935_1 | -
Thymidine phosphorylase | Phosphate + Thymidine <=> 2-Deoxy-D-ribose 1-phosphate + Thymine | cytosol | 2.4.2.4 | - | -
Hypoxanthine phosphoribosyltransferase (Hypoxanthine) | Hypoxanthine + 5-Phospho-alpha-D-ribose 1-diphosphate => IMP + Diphosphate | cytosol | 2.4.2.8 | EGF50483_1 or EGF54060_1 | -
5'-nucleotidase (IMP) | H2O + IMP => Inosine + Phosphate | cytosol | 3.1.3.5 | EGF49541_1 | -
Purine-nucleoside phosphorylase (Inosine) | Inosine + Phosphate <=> Hypoxanthine + Alpha-D-Ribose 1-phosphate | cytosol | 2.4.2.15 | EGF49869_1 or EGF52935_1 | -
Purine-nucleoside phosphorylase (Guanosine) | Guanosine + Phosphate <=> Guanine + Alpha-D-Ribose 1-phosphate | cytosol | 2.4.2.15 | EGF49869_1 or EGF52935_1 | -
Guanine phosphoribosyltransferase | Guanine + 5-Phospho-alpha-D-ribose 1-diphosphate => GMP + Diphosphate | cytosol | 2.4.2.8 | EGF50483_1 or EGF54060_1 | -
Guanylate kinase (GMP:ATP) | ATP + GMP <=> ADP + GDP | cytosol | 2.7.4.8 | EGF49830_1 | -
5'-nucleotidase (GMP) | GMP + H2O => Guanosine + Phosphate | cytosol | 3.1.3.5 | EGF49541_1 or EGF50945_1 | -
Purine-nucleoside phosphorylase (Xanthosine) | Phosphate + Xanthosine <=> Alpha-D-Ribose 1-phosphate + Xanthine | cytosol | 2.4.2.1 | EGF49869_1 or EGF52935_1 | -
Pyrimidine-nucleoside phosphorylase (uracil) | Phosphate + Uridine <=> Alpha-D-Ribose 1-phosphate + Uracil | cytosol | 2.4.2.3 | EGF52935_1 | -
Uracil phosphoribosyltransferase | 5-Phospho-alpha-D-ribose 1-diphosphate + Uracil => Diphosphate + UMP | cytosol | 2.4.2.9 | EGF51048_1 | -
5'-nucleotidase (UMP) | H2O + UMP => Phosphate + Uridine | cytosol | 3.1.3.5 | EGF49461_1 or EGF49541_1 or EGF50945_1 | -
Uridine kinase  ATPUridine | ATP + Uridine => ADP + H+ + UMP | cytosol | 2.7.1.48 | EGF51083_1 or EGF54620_1 | -
UMP kinase | ATP + UMP <=> ADP + UDP | cytosol | 2.7.4.4 | EGF49486_1 or EGF49760_1 or EGF50862_1 | -
Uridine kinase (GTP:Uridine) | GTP + Uridine => GDP + H+ + UMP | cytosol | 2.7.1.48 | EGF51083_1 or EGF54620_1 | -
Xanthine phosphoribosyltransferase | 5-Phospho-alpha-D-ribose 1-diphosphate + Xanthine => Diphosphate + Xanthosine 5'-phosphate | cytosol | 2.4.2.8 | EGF53170_1 or EGF54060_1 | -
5'-nucleotidase (XMP) | H2O + Xanthosine 5'-phosphate => Phosphate + Xanthosine | cytosol | 3.1.3.5 | EGF49541_1 or EGF50945_1 | -
Ap4A synthetase | 2 ATP + H+ => P1,P4-Bis(5'-adenosyl) tetraphosphate + Diphosphate | cytosol | 2.7.7 | EGF49679_1 | -
Ap4A hydrolase | P1,P4-Bis(5'-adenosyl) tetraphosphate + H2O => 2 ADP + 2 H+ | cytosol | 3.6.1.41 | - | -
ATP amine hydrolysis (spontaneous) | ATP + H+ + H2O => ITP + Ammonium | cytosol | 3.5.4.18 | none (spontaneous) | -
Adentylate kinase (ITP) | AMP + ITP <=> ADP + IDP | cytosol | - | EGF50484_1 | -
Nucleoside-triphosphatase (ITP) | H2O + ITP => H+ + IDP + Phosphate | cytosol | 3.6.1.5 | EGF49484_1 | -
Nucleoside triphosphate pyrophosphorylase (itp) | H2O + ITP => H+ + IMP + Diphosphate | cytosol | 3.6.1.8 | EGF50819_1 or EGF51354_1 | -
Cytosine deaminase | Cytosine + H+ + H2O => Ammonium + Uracil | cytosol | 3.5.4.1 | EGF49500_1 | -
Cytidylate kinase (CMP) | ATP + CMP <=> ADP + CDP | cytosol | 2.7.4.25 | EGF49760_1 or EGF50862_1 | -
Ribonucleoside-diphosphate reductase (CDP) | CDP + Reduced thioredoxin => DCDP + H2O + Oxidized thioredoxin | cytosol | 1.17.4.1 | EGF49507_1 or EGF49652_1 or EGF54665_1 | -
Cytidylate kinase (dCMP) | ATP + DCMP <=> ADP + DCDP | cytosol | 2.7.4.25 | EGF49760_1 | -
GTP diphosphohydrolase | GTP + 2 H2O => GMP + 2 H+ + 2 Phosphate | cytosol | 3.6.1.5 | EGF53887_1 | -
GTP amine hydrolysis (spontaneous) | GTP + H+ + H2O => Ammonium + XTP | cytosol | - | none (spontaneous) | -
Nucleoside triphosphate pyrophosphorylase (xtp) | H2O + XTP => H+ + Diphosphate + Xanthosine 5'-phosphate | cytosol | 3.6.1.66 | EGF51354_1 | -
Nicotinate-nucleotide adenylyltransferase | ATP + H+ + Nicotinate D-ribonucleotide <=> Deamino-NAD+ + Diphosphate | cytosol | 2.7.7.18 | EGF49832_1 | -
5'-nucleotidase (CMP) | CMP + H2O => Cytidine + Phosphate | cytosol | 3.1.3.91 | EGF49541_1 or EGF50945_1 | -
Cytidine deaminase | Cytidine + H+ + H2O => Ammonium + Uridine | cytosol | 3.5.4.5 | EGF52366_1 | -
ATP:cytidine 5'-phosphotransferase | ATP + Cytidine => ADP + CMP + H+ | cytosol | 2.7.1.48 | EGF54620_1 | -
Cytidine kinase (GTP) | Cytidine + GTP => CMP + GDP + H+ | cytosol | 2.7.1.48 | EGF51083_1 or EGF54620_1 | -
5'-nucleotidase (AMP) | AMP + H2O => Adenosine + Phosphate | cytosol | 3.1.3.5 | EGF49541_1 or EGF50945_1 | -
Adenosine kinase | Adenosine + ATP => ADP + AMP + H+ | cytosol | 2.7.1.74 | EGF50484_1 or EGF51073_1 | -
Nucleoside-triphosphatase (GTP) | GTP + H2O => GDP + H+ + Phosphate | cytosol | 3.6.5.6 | EGF49484_1 or EGF51354_1 | -
Nucleoside-triphosphatase (CTP) | CTP + H2O => CDP + H+ + Phosphate | cytosol | 3.6.1.5 | EGF49484_1 or EGF51354_1 | -
Nucleoside triphosphate pyrophosphorylase (gtp) | GTP + H2O => GMP + H+ + Diphosphate | cytosol | 3.6.1.8 | EGF50819_1 | -
Nucleoside triphosphate pyrophosphorylase (ctp) | CTP + H2O => CMP + H+ + Diphosphate | cytosol | 3.6.1.8 | EGF50819_1 | -
Nucleoside triphosphate pyrophosphorylase (atp) | ATP + H2O => AMP + H+ + Diphosphate | cytosol | 3.6.1.8 | EGF50819_1 | -
Pyruvate kinase(2) | H+ + Phosphoenolpyruvate + UDP => Pyruvate + UTP | cytosol | 2.7.1.40 | - | -
Nucleoside triphosphate pyrophosphorylase (utp) | H2O + UTP => H+ + Diphosphate + UMP | cytosol | 3.6.1.8 | EGF50819_1 | -
Ribonucleoside triphosphate reductase  UTP | Reduced thioredoxin + UTP => DUTP + H2O + Oxidized thioredoxin | cytosol | 1.17.4.2 | EGF52388_1 | -
DUTP diphosphatase | DUTP + H2O => DUMP + H+ + Diphosphate | cytosol | 3.6.1.23 | EGF50819_1 or EGF55140_1 | -
5'-nucleotidase (dUMP) | DUMP + H2O => Deoxyuridine + Phosphate | cytosol | 3.1.3.89 | EGF49461_1 or EGF49541_1 or EGF50945_1 | -
Deoxyuridine kinase (ATP:Deoxyuridine) | ATP + Deoxyuridine => ADP + DUMP + H+ | cytosol | 2.7.1.21 | EGF49457_1 | -
Thymidylate synthase | DUMP + 5,10-Methylenetetrahydrofolate => 7,8-Dihydrofolate + DTMP | cytosol | 2.1.1.45 | EGF49773_1 or EGF50425_1 | -
DTMP kinase | ATP + DTMP <=> ADP + DTDP | cytosol | 2.7.4.9 | - | -
Nucleoside-diphosphate kinase (ATP:dTDP) | ATP + DTDP <=> ADP + DTTP | cytosol | 2.7.4.6 | - | -
Nucleoside triphosphate pyrophosphorylase (dttp) | DTTP + H2O => DTMP + H+ + Diphosphate | cytosol | 3.6.1.19 | EGF50819_1 | -
5'-nucleotidase (dTMP) | DTMP + H2O => Phosphate + Thymidine | cytosol | 3.1.3.89 | EGF49461_1 or EGF49541_1 or EGF50945_1 | -
Thymidine kinase (ATP:thymidine) | ATP + Thymidine => ADP + DTMP + H+ | cytosol | 2.7.1.21 | EGF49457_1 | -
Uridylate kinase (dUMP) | ATP + DUMP <=> ADP + DUDP | cytosol | 2.7.4.9 | EGF49760_1 | -
Ribonucleoside-diphosphate reductase (ADP) | ADP + Reduced thioredoxin => DADP + H2O + Oxidized thioredoxin | cytosol | 1.17.4.1 | EGF49507_1 or EGF49652_1 or EGF54665_1 | -
Deoxyadenylate kinase | ATP + DAMP <=> ADP + DADP | cytosol | 2.7.4.3 | EGF49790_1 or EGF50484_1 | -
Ribonucleoside-diphosphate reductase (GDP) | GDP + Reduced thioredoxin => DGDP + H2O + Oxidized thioredoxin | cytosol | 1.17.4.1 | EGF49507_1 or EGF49652_1 or EGF54665_1 | -
Deoxyguanylate kinase (dGMP:ATP) | ATP + DGMP <=> ADP + DGDP | cytosol | 2.7.4.8 | EGF49830_1 | -
Ribonucleoside-diphosphate reductase (UDP) | Reduced thioredoxin + UDP => DUDP + H2O + Oxidized thioredoxin | cytosol | 1.17.4.1 | EGF49507_1 or EGF49652_1 or EGF54665_1 | -
Ribonucleoside triphosphate reductase  ATP | ATP + Reduced thioredoxin => DATP + H2O + Oxidized thioredoxin | cytosol | 1.17.4.2 | EGF52388_1 | -
DATP amine hydrolysis (spontaneous) | DATP + H+ + H2O => DITP + Ammonium | cytosol | - | none (spontaneous) | -
Nucleoside triphosphate pyrophosphorylase (ditp) | DITP + H2O => DIMP + H+ + Diphosphate | cytosol | 3.6.1.66 | EGF50819_1 or EGF51354_1 | -
5'-nucleotidase (dIMP) | DIMP + H2O => Deoxyinosine + Phosphate | cytosol | - | - | -
Nucleoside triphosphate pyrophosphorylase (datp) | DATP + H2O => DAMP + H+ + Diphosphate | cytosol | 3.6.1.19 | EGF50819_1 | -
5'-nucleotidase (dAMP) | DAMP + H2O => Deoxyadenosine + Phosphate | cytosol | 3.1.3.89 | EGF49541_1 or EGF50945_1 | -
Ribonucleoside triphosphate reductase  GTP | GTP + Reduced thioredoxin => DGTP + H2O + Oxidized thioredoxin | cytosol | 1.17.4.2 | EGF52388_1 | -
Nucleoside triphosphate pyrophosphorylase (dgtp) | DGTP + H2O => DGMP + H+ + Diphosphate | cytosol | 3.6.1.19 | EGF50819_1 | -
5'-nucleotidase (dGMP) | DGMP + H2O => Deoxyguanosine + Phosphate | cytosol | 3.1.3.89 | EGF49541_1 or EGF50945_1 | -
Nucleoside triphosphate tripolyhydrolase | DGTP + H2O => Deoxyguanosine + Inorganic triphosphate | cytosol | 3.1.5.1 | EGF55139_1 | -
Ribonucleoside triphosphate reductase  CTP | CTP + Reduced thioredoxin => DCTP + H2O + Oxidized thioredoxin | cytosol | 1.17.4.2 | EGF52388_1 | -
Nucleoside triphosphate pyrophosphorylase (dctp) | DCTP + H2O => DCMP + H+ + Diphosphate | cytosol | 3.6.1.65 | EGF50819_1 | -
5'-nucleotidase (dCMP) | DCMP + H2O => Deoxycytidine + Phosphate | cytosol | 3.1.3.89 | EGF49541_1 or EGF50945_1 | -
Deoxycytidine deaminase | Deoxycytidine + H+ + H2O => Deoxyuridine + Ammonium | cytosol | 3.5.4.5 | EGF52366_1 | -

Genes: EGF54514_1, EGF50484_1, EGF49830_1, EGF51073_1, EGF51323_1, EGF53974_1, EGF49679_1, EGF49500_1, EGF52366_1, EGF54620_1, EGF51083_1, EGF49760_1, EGF50862_1, EGF49790_1, EGF49457_1, EGF49869_1, EGF52935_1, EGF50819_1, EGF55140_1, EGF53887_1, EGF50483_1, EGF54060_1, EGF49832_1, EGF49461_1, EGF49541_1, EGF50945_1, EGF49484_1, EGF51354_1, EGF55139_1, EGF51828_1, EGF49507_1, EGF49652_1, EGF54665_1, EGF52388_1, EGF49773_1, EGF50425_1, EGF49486_1, EGF51048_1, EGF53170_1